Nicotinate and nicotinamide metabolism in Endomicrobium proavitum
Subsystem of KBase model GCF_001027545.1, a genome-scale metabolic model of Endomicrobium proavitum. It holds 10 reactions and 7 genes.
The model file names no subsystems; reactions are grouped by the subsystem or pathway that their identifiers have in BiGG, VMH, KEGG or MetaCyc, so a group may be only a fragment of its pathway.

- Phosphate + N-Ribosylnicotinamide <=> H+ + Nicotinamide + Ribose 1-phosphate in the cytosol. N-Ribosylnicotinamide:orthophosphate ribosyltransferase (EC 2.4.2.1), encoded by Epro_RS01325.
- Phosphate + Nicotinate D-ribonucleoside <=> H+ + Niacin + Ribose 1-phosphate in the cytosol. Nicotinate D-ribonucleoside:orthophosphate ribosyltransferase (EC 2.4.2.1), encoded by Epro_RS01325.
- PRPP + Niacin => PPi + Nicotinate ribonucleotide in the cytosol. Nicotinate D-ribonucleotide:diphosphate phosphoribosyltransferase (EC 2.4.2.11), no gene assigned.
- ATP + Nicotinate ribonucleotide <=> PPi + Deamido-NAD in the cytosol. ATP:nicotinamide-nucleotide adenylyltransferase (EC 2.7.7.1, 2.7.7.18), encoded by Epro_RS05170.
- H2O + ATP + L-Glutamine + Deamido-NAD => NAD + PPi + AMP + L-Glutamate + 2 H+ in the cytosol. Deamido-NAD+:L-glutamine amido-ligase (AMP-forming) (EC 6.3.5.1), encoded by Epro_RS05425.
- ATP + NH3 + Deamido-NAD => NAD + PPi + AMP + 2 H+ in the cytosol. deamido-NAD+:ammonia ligase (AMP-forming) (EC 6.3.1.5, 6.3.5.1), encoded by Epro_RS05425.
- ATP + NAD <=> NADP + ADP + H+ in the cytosol. ATP:NAD+ 2'-phosphotransferase (EC 2.7.1.23), encoded by Epro_RS00245.
- O2 + L-Aspartate => H2O2 + H+ + Iminoaspartate in the cytosol. L-aspartate:oxygen oxidoreductase (EC 1.4.3.16), encoded by Epro_RS03835.
- Glycerone-phosphate + Iminoaspartate => 2 H2O + Phosphate + Quinolinate in the cytosol. glycerone phosphate:iminosuccinate alkyltransferase (cyclizing) (EC 2.5.1.72), encoded by Epro_RS05280.
- H+ + PRPP + Quinolinate => CO2 + PPi + Nicotinate ribonucleotide in the cytosol. Nicotinate-nucleotide:pyrophosphate phosphoribosyltransferase (carboxylating) (EC 2.4.2.19), encoded by Epro_RS02760.

Genes: Epro_RS05280, Epro_RS05425, Epro_RS02760, Epro_RS05170, Epro_RS01325, Epro_RS00245, Epro_RS03835